seed:Phosphate metabolism/Pyrophosphate to Orthophosphate in Escherichia coli K-12
Subsystem of Escherichia coli str. K-12 substr. MG1655 (brsynth/rpExtractSink), a genome-scale metabolic model of Escherichia coli K-12. It holds 3 reactions and 7 genes.
The model file names no subsystems; reactions are grouped by the subsystem or pathway that their identifiers have in BiGG, VMH, KEGG or MetaCyc, so a group may be only a fragment of its pathway.

1. R4E465480, EC 3.6.1.11, 3.6.1.40
   guanosine 3'-diphosphate 5'-triphosphate + H2O => H(+) + guanosine 3',5'-bis(diphosphate) + phosphate  (cytoplasm)
   Genes: GPPA_ECOLI

2. R6922C0AF, EC 1.6.1.1, 1.6.1.2, 1.6.1.3
   NADPH + NAD(+) => NADH + NADP(+)  (cytoplasm)
   Genes: (PNTA_ECOLI and PNTB_ECOLI) or STHA_ECOLI

3. RE97914BB, EC 3.6.1.1
   diphosphate + H2O => H(+) + 2 phosphate  (cytoplasm)
   Genes: IPYR_ECOLI or PPX_ECOLI or SURE_ECOLI

Genes: GPPA_ECOLI, PNTA_ECOLI, PNTB_ECOLI, STHA_ECOLI, IPYR_ECOLI, PPX_ECOLI, SURE_ECOLI